One subsystem of Gut microbiome atlas model msp_0047, a genome-scale metabolic model of [Eubacterium] sp. CAG:115 (metagenomic species pangenome msp_0047): 20 reactions.
The model file names no subsystems; reactions are grouped by the subsystem or pathway that their identifiers have in BiGG, VMH, KEGG or MetaCyc, so a group may be only a fragment of its pathway.

- H2O + CELB => 2 beta-D-Glucose in the cytosol. beta-D-Glucoside glucohydrolase (EC 3.2.1.21), no gene assigned.
- H2O + CELB => 2 D-Glucose in the cytosol. 1,4-beta-D-Glucan glucohydrolase (EC 3.2.1.74, 3.2.1.21), no gene assigned.
- Phosphate + H+ + CELB <=> D-Glucose + Glucose-1-phosphate in the cytosol. Cellobiose:orthophosphate alpha-D-glucosyltransferase (EC 2.4.1.20), no gene assigned.
- Maltose + Amylotriose <=> D-Glucose + Maltotetraose in the cytosol. Amylomaltase (maltotriose) (EC 2.4.1.25), no gene assigned.
- Maltose + Maltotetraose <=> D-Glucose + Maltopentaose in the cytosol. Amylomaltase (maltotetraose) (EC 2.4.1.25), no gene assigned.
- Maltose + Maltopentaose <=> D-Glucose + Maltohexaose in the cytosol. Amylomaltase (maltopentaose) (EC 2.4.1.25), no gene assigned.
- Phosphate + H+ + Sucrose <=> D-Fructose + Glucose-1-phosphate in the cytosol. Sucrose:orthophosphate alpha-D-glucosyltransferase (EC 2.4.1.7), no gene assigned.
- ATP + Glucose-1-phosphate <=> PPi + ADPglucose in the cytosol. ATP:alpha-D-glucose-1-phosphate adenyltransferase (EC 2.7.7.27), no gene assigned.
- CTP + Glucose-1-phosphate <=> PPi + CDP-glucose in the cytosol. CTP:D-glucose-1-phosphate cytidylyltransferase (EC 2.7.7.33), no gene assigned.
- Phosphate + H+ + Starch <=> Glucose-1-phosphate + Amylose in the cytosol. 1,4-alpha-D-Glucan:orthophosphate alpha-D-glucosyltransferase (EC 2.4.1.1), no gene assigned.
- H2O + Trehalose 6-phosphate => D-Glucose + D-glucose-6-phosphate in the cytosol. alpha,alpha-Trehalose-6-phosphate phosphoglucohydrolase (EC 3.2.1.122, 3.2.1.93), no gene assigned.
- H+ + UDPglucuronate <=> CO2 + UDP-xylose in the cytosol. UDP-D-glucuronate carboxy-lyase (EC 4.1.1.35), no gene assigned.
- beta-D-Glucose 1-phosphate <=> beta-D-Glucose 6-phosphate in the cytosol. beta-D-Glucose 1-phosphate 1,6-phosphomutase (EC 5.4.2.6), no gene assigned.
- H2O + 6-Phosphosucrose => D-glucose-6-phosphate + D-Fructose in the cytosol. Sucrose 6-phosphate fructohydrolase (EC 3.2.1.26), no gene assigned.
- H2O + Cyclomaltodextrin => Maltodextrin in the cytosol. Cyclomaltodextrin dextrin-hydrolase (decyclizing) (EC 3.2.1.54), no gene assigned.
- H2O + D-Glucoside => D-Glucose + ROH in the cytosol. D-Glucoside glucohydrolase (EC 3.2.1.21), no gene assigned.
- Starch => 4 D-Glucose + Maltose in the cytosol. 1,4-alpha-D-Glucan maltohydrolase (EC 3.2.1.2), no gene assigned.
- H2O + Maltose => 2 D-Glucose in the cytosol. alpha-D-Glucoside glucohydrolase (EC 3.2.1.20), no gene assigned.
- Maltose <=> TRHL in the cytosol. Maltose alpha-D-glucosylmutase (EC 5.4.99.16), no gene assigned.
- H+ + Maltose + Protein N-pros-phosphohistidine => maltose-6-phosphate + Protein histidine in the cytosol. Protein-N(pai)-phosphohistidine:sugar N(pai)-phosphotransferase (EC 2.7.1.69), no gene assigned.

Subsystem: Starch and sucrose metabolism